One subsystem of SRR9205686.asm1 (Gibbons-Lab/2021_microbiome_course_data), a genome-scale metabolic model of an organism or community that the file does not name: 4 reactions and 5 genes.
The model file names no subsystems; reactions are grouped by the subsystem or pathway that their identifiers have in BiGG, VMH, KEGG or MetaCyc, so a group may be only a fragment of its pathway.

1. 2-dehydro-3-deoxy-phosphogluconate aldolase, EC 4.1.3.16, 4.1.3.42
   4 Hydroxy 2 oxoglutarate <=> Glyoxylate + Pyruvate  (cytosol)
   Genes: k141_82_102

2. Glyoxylate oxidase
   Glyoxylate + H2O + NAD+ => 2 H+ + NADH + Oxalate  (cytosol)
   Genes: k141_66_136

3. Serine-glyoxilate aminotransferase, EC 2.6.1.45
   Glyoxylate + L-Serine <=> Glycine + Hydroxypyruvate  (cytosol)

4. (3R)-3-Hydroxybutanoyl-CoA hydro-lyase, EC 4.2.1.55
   (R)-3-Hydroxybutyryl-CoA <=> Crotonoyl-CoA + H2O  (cytosol)
   Genes: k141_24_58 or k141_62_9 or k141_68_2

Subsystem: Glyoxylate and dicarboxylate metabolism